One subsystem of 195.3313 (emmamglass/PATHGENN), a genome-scale metabolic model of Campylobacter coli: 17 reactions and 21 genes.
The model file names no subsystems; reactions are grouped by the subsystem or pathway that their identifiers have in BiGG, VMH, KEGG or MetaCyc, so a group may be only a fragment of its pathway.
Identifiers like ccc:G157_08015 are KEGG genes, often of other species, which seem to stand in for this genome's matching genes.

1. ATP:L-homoserine O-phosphotransferase, EC 2.7.1.39
   L-Homoserine + ATP -> O-Phospho-L-homoserine + ADP + H+  (cytosol)
   Genes: ccc:G157_08015

2. O-Phospho-L-homoserine phospho-lyase (adding water), EC 4.2.3.1, 4.2.99.2
   H2O + O-Phospho-L-homoserine -> L-Threonine + Phosphate  (cytosol)
   Genes: cjer:H730_04960

3. L-serine dehydratase, EC 4.3.1.19
   L-Threonine -> NH3 + 2-Oxobutyrate  (cytosol)
   Genes: ccc:G157_04770 or cha:CHAB381_1373

4. D-Glycerate Dehydrogenase, EC 1.1.1.26, 1.1.1.29, 1.1.1.81
   NAD + Glycerate <-> Hydroxypyruvate + NADH + H+  (cytosol)
   Genes: ccc:G157_06775

5. Phosphoglycerate Dehydrogenase, EC 1.1.1.95
   3-Phosphoglycerate + NAD <-> 3-Phosphonooxypyruvate + NADH + H+  (cytosol)
   Genes: lst:LSS_19383 or ccoo:ATE51_00716 or ccq:N149_0866

6. 3Php Transaminase, EC 2.6.1.52
   2-Oxoglutarate + phosphoserine <-> L-Glutamate + 3-Phosphonooxypyruvate  (cytosol)
   Genes: ccq:N149_0325

7. Creatine amidinohydrolase, EC 3.5.3.3
   Creatine + H2O -> Urea + Sarcosine  (cytosol)
   Genes: tpro:Ga0080559_TMP2015

8. SARCOX-RXN, EC 1.5.3.1
   H2O + O2 + Sarcosine -> H2O2 + Glycine + Formaldehyde  (cytosol)
   Genes: aswu:HUW51_15665

9. 5,10-Methylenetetrahydrofolate:glycine hydroxymethyltransferase, EC 2.1.2.1
   L-Serine + Tetrahydrofolate <-> H2O + Glycine + 5-10-Methylenetetrahydrofolate  (cytosol)
   Genes: ccf:YSQ_07875

10. L-O-Phosphoserine phosphohydrolase, EC 3.1.3.3
   phosphoserine + H2O -> Phosphate + L-Serine  (cytosol)
   Genes: ccc:G157_07290

11. Cdp-Diacylglycerol:L-Serine 3-Phosphatidyltransferase, EC 2.7.8.8
   L-Serine + CDP-diacylglycerol <-> ps_BS + CMP + H+  (cytosol)
   Genes: ccc:G157_03355

12. L-Serine Ammonia-Lyase, EC 4.2.1.13, 4.3.1.17, 4.3.1.19
   L-Serine -> NH3 + Pyruvate  (cytosol)
   Genes: ccc:G157_00685 or ccc:G157_04770 or cha:CHAB381_1373

13. Tryptophan Synthase, EC 4.2.1.20
   L-Serine + Indoleglycerol phosphate <-> H2O + L-Tryptophan + Glyceraldehyde3-phosphate  (cytosol)
   Genes: ccq:N149_0346 or ccc:G157_06890

14. Aspartate Kinase, EC 2.7.2.4
   ATP + L-Aspartate <-> ADP + 4-Phospho-L-aspartate  (cytosol)
   Genes: ccc:G157_02460

15. Aspartate-Semialdehyde Dehydrogenase, EC 1.2.1.11
   4-Phospho-L-aspartate + NADPH + H+ <-> L-Aspartate4-semialdehyde + NADP + Phosphate  (cytosol)
   Genes: ccq:N149_0958 or kci:CKCE_0405

16. Homoserine Dehydrogenase, EC 1.1.1.3
   NAD + L-Homoserine <-> NADH + H+ + L-Aspartate4-semialdehyde  (cytosol)
   Genes: ccc:G157_07710

17. Homoserine Dehydrogenase, EC 1.1.1.3
   NADP + L-Homoserine <-> NADPH + H+ + L-Aspartate4-semialdehyde  (cytosol)
   Genes: ccc:G157_07710

Subsystem: Glycine, serine and threonine metabolism